One subsystem of AGORA2 Escherichia coli KTE84, a genome-scale metabolic model of Escherichia coli KTE84, version 2.01: 8 reactions and 18 genes.

reaction | equation | compartment | EC | gene rule | PMID
N-acetylglutamate synthase | Acetyl-CoA + L-glutamate → N-acetyl-L-glutamate(2-) + CoA + H+ | cytosol | 2.3.1.1 | 1182690.3.3325_1.peg | -
Acetylornithine deacetylase, reversible | N(2)-acetyl-L-ornithine + H2O ⇌ Acetate + Ornithine | cytosol | 3.5.1.14, 3.5.1.16 | 1182690.3.2205_10.peg or 1182690.3.3161_14.peg or 1182690.3.3867_8.peg | -
Glycine Amidinotransferase, Cytosolic | L-arginine + Glycine ⇌ guanidinoacetic acid + Ornithine | cytosol | 2.1.4.1 | A1W3_RS07155 or A1W3_RS18575 or A1W3_RS20825 or A1W3_RS14770 | -
ornithine carbamoyltransferase | Carbamoyl phosphate + Ornithine ⇌ L-citrulline + H+ + phosphate | cytosol | 2.1.3.3 | 1182690.3.448_21.peg or 1182690.3.453_21.peg | -
Ornithine Decarboxylase | H+ + Ornithine → CO2 + Putrescine | cytosol | 4.1.1.17 | (WP_001592659.1 or A1W3_RS04870 or WP_001362902.1 or A1W3_RS15585) or (WP_001120719.1 or A1W3_RS05415) | -
Spermidine Synthase | S-Adenosylmethioninamine + Putrescine → 5-Methylthioadenosine + H+ + Spermidine | cytosol | 2.5.1.16 | A1W3_RS17980 | -
N-acetyl-g-glutamyl-phosphate reductase | 2-acetamido-5-oxopentanoate + NADP+ + phosphate ⇌ N-acetyl-L-gamma-glutamyl phosphate(3-) + H+ + NADPH | cytosol | 1.2.1.38 | 1182690.3.123_5.peg | -
L-Glutamate 5-Semialdehyde Dehydratase (Spontaneous) | L-Glutamate 5-semialdehyde → 1-Pyrroline-5-carboxylate + H2O + H+ | cytosol | - | - | -

Genes: 1182690.3.3325_1.peg, 1182690.3.2205_10.peg, 1182690.3.3161_14.peg, 1182690.3.3867_8.peg, 1182690.3.123_5.peg, A1W3_RS07155, A1W3_RS18575, A1W3_RS20825, A1W3_RS14770, 1182690.3.448_21.peg, 1182690.3.453_21.peg, WP_001592659.1, A1W3_RS04870, WP_001362902.1, A1W3_RS15585, WP_001120719.1, A1W3_RS05415, A1W3_RS17980

Subsystem: Urea cycle